Valine, leucine and isoleucine biosynthesis in an organism or community that the file does not name
Subsystem of SR_LR_Cellulose (itsamit/BovineGut), a genome-scale metabolic model of an organism or community that the file does not name. It holds 22 reactions and 5 genes.
The model file names no subsystems; reactions are grouped by the subsystem or pathway that their identifiers have in BiGG, VMH, KEGG or MetaCyc, so a group may be only a fragment of its pathway.

1. 3-Isopropylmalate hydro-lyase, EC 4.2.1.33
   3-Isopropylmalate ⇌ 2-Isopropylmaleate + H2O  (c0sr)
   Genes: fig|6666666.1104745.peg.2853 or fig|6666666.1104745.peg.2852 or ((fig|6666666.1104745.peg.2852) and (fig|6666666.1104745.peg.2853))

2. 2-Isopropylmalate hydro-lyase, EC 4.2.1.33
   2-Isopropylmalate ⇌ H2O + 2-Isopropylmaleate  (c0sr)
   Genes: fig|6666666.1104745.peg.2853 or fig|6666666.1104745.peg.2852 or ((fig|6666666.1104745.peg.2853) and (fig|6666666.1104745.peg.2852))

3. 3-Isopropylmalate:NAD+ oxidoreductase, EC 1.1.1.85
   NAD + 3-Isopropylmalate ⇌ 2-isopropyl-3-oxosuccinate + NADH + H+  (c0sr)
   Genes: fig|6666666.1104745.peg.2854 or fig|6666666.1104745.peg.2854

4. 2-Oxo-4-methyl-3-carboxypentanoate decarboxylation
   H+ + 2-isopropyl-3-oxosuccinate → 4MOP + CO2  (c0sr)
   Genes: fig|6666666.1104745.peg.2854

5. 2 3 Dihydroxy 3 methylpentanoate hydro lyase, EC 4.2.1.9
   2,3-Dihydroxy-3-methylvalerate → H2O + 3MOP  (c0sr)
   Genes: fig|6666666.1104745.peg.2449

6. 2R 3S 3 methylmalate NAD plus oxidoreductase, EC 1.1.1.85
   NADH + CO2 + 2-Oxobutyrate ⇌ D-erythro-3-Methylmalate + NAD  (c0sr)
   Genes: fig|6666666.1104745.peg.2854

7. pyruvate:pyruvate acetaldehydetransferase (decarboxylating), EC 2.2.1.6, 4.1.3.18
   2 Pyruvate + H+ → (2S)-2-hydroxy-2-methyl-3-oxobutanoate + CO2  (c0sr)

8. (R)-2,3-Dihydroxy-3-methylbutanoate hydro-lyase, EC 4.2.1.9
   (2R)-2,3-dihydroxy-3-methylbutanoate → H2O + 3-Methyl-2-oxobutanoate  (c0sr)

9. acetyl CoA 3 methyl 2 oxobutanoate C acetyltransferase thioester hydrolysing carboxymethyl forming, EC 2.3.3.13, 4.1.3.12
   H2O + Acetyl-CoA + 3-Methyl-2-oxobutanoate → 2-Isopropylmalate + CoA + H+  (c0sr)
   Genes: fig|6666666.1104745.peg.1400

10. (S)-2-Aceto-2-hydroxybutanoate:NADP+ oxidoreductase (isomerizing), EC 1.1.1.86, 5.4.99.3
   2-Aceto-2-hydroxybutanoate ⇌ (R)-3-Hydroxy-3-methyl-2-oxopentanoate  (c0sr)

11. (R)-2,3-Dihydroxy-3-methylpentanoate:NADP+ oxidoreductase (isomerizing), EC 1.1.1.86
   NADP + 2,3-Dihydroxy-3-methylvalerate ⇌ NADPH + H+ + (R)-3-Hydroxy-3-methyl-2-oxopentanoate  (c0sr)

12. (R)-2,3-Dihydroxy-3-methylbutanoate hydro-lyase, EC 4.2.1.9
   (2R)-2,3-dihydroxy-3-methylbutanoate → H2O + 3-Methyl-2-oxobutanoate  (c0lr)

13. acetyl-CoA:3-methyl-2-oxobutanoate C-acetyltransferase (thioester-hydrolysing, carboxymethyl-forming), EC 2.3.3.13, 4.1.3.12
   H2O + Acetyl-CoA + 3-Methyl-2-oxobutanoate → 2-Isopropylmalate + CoA + H+  (c0lr)

14. pyruvate:pyruvate acetaldehydetransferase (decarboxylating), EC 2.2.1.6, 4.1.3.18
   2 Pyruvate + H+ → CO2 + (2S)-2-hydroxy-2-methyl-3-oxobutanoate  (c0lr)

15. (R)-2,3-Dihydroxy-3-methylpentanoate hydro-lyase, EC 4.2.1.9
   2,3-Dihydroxy-3-methylvalerate → H2O + 3MOP  (c0lr)

16. (R)-2,3-Dihydroxy-3-methylpentanoate:NADP+ oxidoreductase (isomerizing), EC 1.1.1.86
   NADP + 2,3-Dihydroxy-3-methylvalerate ⇌ (R)-3-Hydroxy-3-methyl-2-oxopentanoate + NADPH + H+  (c0lr)

17. (S)-2-Aceto-2-hydroxybutanoate:NADP+ oxidoreductase (isomerizing), EC 1.1.1.86, 5.4.99.3
   2-Aceto-2-hydroxybutanoate ⇌ (R)-3-Hydroxy-3-methyl-2-oxopentanoate  (c0lr)

18. rxn02751
   Citraconate + H2O ⇌ D-erythro-3-Methylmalate  (c0lr)

19. (2R,3S)-3-methylmalate:NAD+ oxidoreductase, EC 1.1.1.85
   D-erythro-3-Methylmalate + NAD → NADH + CO2 + 2-Oxobutyrate  (c0lr)

20. pyruvate:2-oxobutanoate acetaldehydetransferase (decarboxylating), EC 2.2.1.6
   Pyruvate + H+ + 2-Oxobutyrate → CO2 + 2-Aceto-2-hydroxybutanoate  (c0lr)

21. (R)-2-Methylmalate hydro-lyase, EC 4.2.1.35
   H2O + Citraconate ⇌ D-Citramalate  (c0lr)

22. rxn05109, EC 2.3.1.182
   H2O + Pyruvate + Acetyl-CoA → CoA + H+ + D-Citramalate  (c0lr)

Genes: fig|6666666.1104745.peg.1400, fig|6666666.1104745.peg.2853, fig|6666666.1104745.peg.2852, fig|6666666.1104745.peg.2854, fig|6666666.1104745.peg.2449